One subsystem of blankName (bsc-life/mteapy), a genome-scale metabolic model of Homo sapiens: 170 reactions and 202 genes (part 1 of 2).

- H+ + leukotriene C4 => 5-L-gamma-glutamyl + LTD4 in the extracellular. MAR01084 (EC 2.3.2.2), encoded by GGT5 or GGT1 or GGTLC2 or GGT7 or GGTLC1 or GGT6. PMID 6122208. Rhea 31564, 31563; MetaNetX MNXR113275.
- H2O + LTD4 => glycine + leukotriene E4 in the extracellular. MAR01085 (EC 3.4.13.19), encoded by DPEP1 or DPEP3 or DPEP2. PMID 3563417, 6293969. Rhea 48616; KEGG R05055; MetaNetX MNXR109294.
- CoA + H+ + N-acetyl-LTE4 <=> acetyl-CoA + leukotriene E4 in the cytosol. MAR01088 (EC 2.3.1.-), encoded by ZDHHC6 or HHAT or LPCAT2 or NAT14 or SH3GLB1 or ZDHHC8 or PNPLA3 or NAA10 or PORCN or ZDHHC15 or PLA2G15 or ZDHHC2 or YKT6 or NAT9 or NAA40 or LPCAT3 or NAA50 or NAA60 or LPGAT1 or MBOAT7 or PLAAT2 or NAT10 or ZDHHC4 or ESCO1 or MBOAT2 or NAT8 or LIPT1 or LPCAT1 or ZDHHC7 or ZDHHC5 or ZDHHC1 or ZDHHC12 or ZDHHC3 or ZDHHC19 or NAT16 or ZDHHC16 or ESCO2 or MBOAT1 or LCLAT1 or NAA20 or ZDHHC24 or ZDHHC14 or ZDHHC21 or LPCAT4 or ZDHHC13 or ZDHHC22 or MBOAT4 or ZDHHC20 or DGAT2L6 or ZDHHC23 or SATL1 or ZDHHC17 or ZDHHC9 or ZDHHC11 or GLYATL3 or ZDHHC18 or ZDHHC11B or NAA80. PMID 9870464, 9755286, 10833489, 9526099. MetaNetX MNXR103657.
- H+ + leukotriene E4 => 11-trans-LTE4 in the cytosol. MAR01087, no gene assigned.
- CoA + H+ + N-acetyl-LTE4 <=> acetyl-CoA + leukotriene E4 in the nucleus. MAR01091 (EC 2.3.1.-), encoded by ZDHHC6 or HHAT or LPCAT2 or NAT14 or SH3GLB1 or ZDHHC8 or PNPLA3 or NAA10 or PORCN or ZDHHC15 or PLA2G15 or ZDHHC2 or YKT6 or NAT9 or NAA40 or LPCAT3 or NAA50 or NAA60 or LPGAT1 or MBOAT7 or PLAAT2 or NAT10 or ZDHHC4 or ESCO1 or MBOAT2 or NAT8 or LIPT1 or LPCAT1 or ZDHHC7 or ZDHHC5 or ZDHHC1 or ZDHHC12 or ZDHHC3 or ZDHHC19 or NAT16 or ZDHHC16 or ESCO2 or MBOAT1 or LCLAT1 or NAA20 or ZDHHC24 or ZDHHC14 or ZDHHC21 or LPCAT4 or ZDHHC13 or ZDHHC22 or MBOAT4 or ZDHHC20 or DGAT2L6 or ZDHHC23 or SATL1 or ZDHHC17 or ZDHHC9 or ZDHHC11 or GLYATL3 or ZDHHC18 or ZDHHC11B or NAA80. PMID 9870464, 9755286, 10833489, 9526099. MetaNetX MNXR103657.
- 5,6-epoxytetraene + H2O + NADP+ <=> H+ + leukotriene A4 + NADPH + O2 in the cytosol. MAR01093 (EC 1.13.11.31, 1.13.11.34), encoded by ALOX5 or ALOX12. PMID 10224163, 9870464, 11323741. MetaNetX MNXR103781.
- H2O + leukotriene A4 => leukotriene B4 in the cytosol. (7E,9E,11Z,14Z)-(5S,6S)-5,6-Epoxyicosa-7,9,11,14-tetraenoate hydrolase (EC 3.3.2.6, 3.4.11.6), encoded by LTA4H or RNPEP. PMID 6490615, 2995393. Rhea 22325, 22324; KEGG R03057; MetaNetX MNXR107919.
- leukotriene B4 + NAD+ => 12-keto-LTB4 + H+ + NADH in the cytosol. MAR01100 (EC 1.1.1.184), encoded by DHRS4 or CBR1 or CBR3. PMID 9862787, 11368003, 9799565. KEGG R03863; MetaNetX MNXR103764, MNXR108484.
- 12-keto-LTB4 + H+ + NADPH + O2 => 12-oxo-20-hydroxy-LTB4 + H2O + NADP+ in the cytosol. MAR01107 (EC 1.14.13.30), encoded by CYP4F11 or CYP4F22 or CYP4F2 or CYP4F8 or CYP4F3. PMID 9799565, 9862787, 11368003. MetaNetX MNXR103772.
- 12-oxo-20-hydroxy-LTB4 + H+ + NADPH + O2 => 12-oxo-20-dihydroxy-LTB4 + H2O + NADP+ in the cytosol. MAR01109 (EC 1.14.13.30), encoded by CYP4F11 or CYP4F22 or CYP4F2 or CYP4F8 or CYP4F3. PMID 9799565, 9862787, 11368003. MetaNetX MNXR103773.
- 12-oxo-20-dihydroxy-LTB4 + H+ + NADPH + O2 => 12-oxo-20-trihydroxy-LTB4 + H2O + NADP+ in the cytosol. MAR01111 (EC 1.14.13.30), encoded by CYP4F11 or CYP4F22 or CYP4F2 or CYP4F8 or CYP4F3. PMID 9799565, 9862787, 11368003. MetaNetX MNXR103774.
- 12-oxo-20-carboxy-LTB4 + H+ + H2O <=> 12-oxo-20-trihydroxy-LTB4 in the cytosol. MAR01114, no gene assigned. PMID 9799565, 9862787, 11368003. MetaNetX MNXR103776.
- 12,20-dioxo-LTB4 + H2O <=> 12-oxo-20-dihydroxy-LTB4 in the cytosol. MAR01113, no gene assigned. PMID 9799565, 9862787, 11368003. MetaNetX MNXR103775.
- 12-keto-LTB4 + GSH <=> 12-oxo-c-LTB3 in the cytosol. MAR01119 (EC 2.5.1.18), encoded by MGST1 or GSTO2 or GSTP1 or MGST2 or GSTZ1 or GSTT2B or GSTM1 or GSTM5 or GSTM3 or MGST3 or PTGES or GSTO1 or HPGDS or GSTM4 or GSTA4 or GSTA3 or GSTA5 or GSTK1 or GSTM2 or GSTA1 or GSTA2. PMID 8244977. MetaNetX MNXR103551.
- 10,11-dihydro-12R-hydroxy-LTC4 + NADP+ <=> 12-oxo-c-LTB3 + H+ + NADPH in the cytosol. MAR01123 (EC 1.1.1.184), encoded by DHRS4 or CBR1 or CBR3. PMID 8244977. MetaNetX MNXR103552.
- 12-keto-LTB4 + H+ + NADH => 10,11-dihydro-12-oxo-LTB4 + NAD+ in the cytosol. MAR01228 (EC 1.3.1.-), encoded by PTGR1 or HSD17B12 or TECRL. PMID 9862787, 8244977. MetaNetX MNXR103897.
- 10,11-dihydro-12-oxo-LTB4 + H+ + NADPH => 10,11-dihydro-LTB4 + NADP+ in the cytosol. MAR01231 (EC 1.1.1.184), encoded by DHRS4 or CBR1 or CBR3. PMID 9862787, 8244977. MetaNetX MNXR103900.
- 10,11-dihydro-LTB4 + H+ + NADPH + O2 => 20-OH-10,11-dihydro-LTB4 + H2O + NADP+ in the cytosol. MAR01234 (EC 1.14.13.30), encoded by CYP4F11 or CYP4F22 or CYP4F2 or CYP4F8 or CYP4F3. PMID 9862787, 8244977. MetaNetX MNXR103902.
- 20-OH-10,11-dihydro-LTB4 + H+ + NADPH + O2 => 10,11-dihydro-20-dihydroxy-LTB4 + H2O + NADP+ in the cytosol. MAR01236 (EC 1.14.13.30), encoded by CYP4F11 or CYP4F22 or CYP4F2 or CYP4F8 or CYP4F3. PMID 9862787, 8244977. MetaNetX MNXR103904.
- 10,11-dihydro-20-dihydroxy-LTB4 + H+ + NADPH + O2 => 10,11-dihydro-20-trihydroxy-LTB4 + H2O + NADP+ in the cytosol. MAR01238 (EC 1.14.13.30), encoded by CYP4F11 or CYP4F22 or CYP4F2 or CYP4F8 or CYP4F3. PMID 9862787, 8244977. MetaNetX MNXR103903.
- 10,11-dihydro-20-trihydroxy-LTB4 <=> 20-COOH-10,11-dihydro-LTB4 + H+ + H2O in the cytosol. MAR01241, no gene assigned. MetaNetX MNXR103905.
- 20-COOH-10,11-dihydro-LTB4 + NADP+ => 20-COOH-LTB4 + H+ + NADPH in the cytosol. MAR01244 (EC 1.1.1.184), encoded by DHRS4 or CBR1 or CBR3. PMID 9862787, 8847485. MetaNetX MNXR103987.
- 20-COOH-LTB4 + 2 H+ + NADH <=> 20-oxo-LTB4 + H2O + NAD+ in the cytosol. MAR01132 (EC 1.2.1.3), encoded by ALDH3A2 or ALDH2 or ALDH1B1 or ALDH9A1 or ALDH7A1. PMID 9799565, 9862787, 11368003. MetaNetX MNXR103766.
- 20-OH-LTB4 + NAD+ <=> 20-oxo-LTB4 + H+ + NADH in the cytosol. MAR01129 (EC 1.1.1.1), encoded by ADHFE1 or ADH6 or ADH1A or ADH7 or ADH1B or ADH5 or ADH4 or ADH1C. PMID 9862787, 11368003, 9799565. MetaNetX MNXR103765.
- 20-COOH-LTB4 + ATP + CoA => 20-CoA-20-oxo-LTB4 + AMP + PPi in the cytosol. MAR01248 (EC 6.2.1.3), encoded by ACSL4 or ACSBG1 or ACSL3 or ACSBG2 or SLC27A2 or ACSL1 or ACSL6 or ACSL5. PMID 9784915. MetaNetX MNXR103965.
- 10,11-dihydro-LTB4 + ATP + CoA => 10,11-dihydro-LTB4-CoA + AMP + PPi in the cytosol. MAR01263 (EC 6.2.1.3), encoded by ACSL4 or ACSBG1 or ACSL3 or ACSBG2 or SLC27A2 or ACSL1 or ACSL6 or ACSL5. PMID 9784915. MetaNetX MNXR103910.
- 10,11-dihydro-12-epi-LTB4 <=> 10,11-dihydro-LTB4 in the cytosol. MAR01285, no gene assigned. PMID 9862787, 8244977. MetaNetX MNXR103899.
- 10,11-dihydro-12-epi-LTB4 + NADP+ <=> 10,11-dihydro-12-oxo-LTB4 + H+ + NADPH in the cytosol. MAR01280 (EC 1.1.1.184), encoded by DHRS4 or CBR1 or CBR3.
- H+ + leukotriene B4 + NADPH + O2 => 20-OH-LTB4 + H2O + NADP+ in the cytosol. (6Z,8E,10E,14Z)-(5S,12R)-5,12-dihydroxyicosa-6,8,10,14-tetraenoate,[reduced NADPH---hemoprotein reductase]:oxygen oxidoreductase (20-hydroxylating) (EC 1.14.13.30), encoded by CYP4F11 or CYP4F22 or CYP4F2 or CYP4F8 or CYP4F3. Rhea 22176; KEGG R03866; MetaNetX MNXR108486.
- 20-OH-LTB4 + H+ + NADPH + O2 => 20-dihydroxy-LTB4 + H2O + NADP+ in the cytosol. (6Z,8E,10E,14Z)-(5S,12R)-5,12-dihydroxyicosa-6,8,10,14-tetraenoate,[reduced NADPH---hemoprotein reductase]:oxygen oxidoreductase (20-hydroxylating) (EC 1.14.13.30), encoded by CYP4F11 or CYP4F22 or CYP4F2 or CYP4F8 or CYP4F3. PMID 9799565, 9862787, 11368003. Rhea 22176; KEGG R03866; MetaNetX MNXR103768.
- 20-dihydroxy-LTB4 + H+ + NADPH + O2 => 20-trihydroxy-LTB4 + H2O + NADP+ in the cytosol. MAR01139 (EC 1.14.13.30), encoded by CYP4F11 or CYP4F22 or CYP4F2 or CYP4F8 or CYP4F3. PMID 9799565, 9862787, 11368003. MetaNetX MNXR103769.
- GSH + leukotriene A4 => leukotriene C4 in the cytosol. (7E,9E,11Z,14Z)-(5S,6S)-5,6-Epoxyicosa-7,9,11,14-tetraenoate:glutathione leukotriene-transferase (epoxide-ring-opening) (EC 4.4.1.20), encoded by LTC4S. PMID 8052639, 7937884. Rhea 17619, 17617; KEGG R03059; MetaNetX MNXR101248.
- H2O + leukotriene C4 => glutamate + LTD4 in the cytosol. leukotriene-C4 hydrolase (EC 2.3.2.2), encoded by GGT5 or GGT1 or GGTLC2 or GGT7 or GGT6 or GGTLC3. PMID 1968061. Rhea 31563; KEGG R09875; MetaNetX MNXR100134, MNXR108487.
- H2O + leukotriene A4 => 12-epi-LTB4 in the cytosol. MAR01092, no gene assigned.
- H+ + leukotriene A4 + NADPH + O2 => 5,6-epoxytetraene + H2O + NADP+ in the nucleus. MAR01096 (EC 1.13.11.31, 1.13.11.34), encoded by ALOX5 or ALOX12. PMID 10224163, 9870464, 11323741. MetaNetX MNXR103781.
- 13,14-dihydro-15-oxo-lipoxin A4 + NADP+ <=> 15-oxo-lipoxin A4 + H+ + NADPH in the cytosol. MAR01098 (EC 1.1.1.-), encoded by HSD17B14 or HSD3B7 or DHRS2 or HTATIP2 or RDH10 or MDH1B or RDH12 or CBR4 or CTBP1 or RDH13 or BDH2 or HSD11B1L or SDR9C7 or SDR16C5 or HSD11B2 or SDR42E2 or SDR42E1 or WWOX or AKR1C1 or ADH5 or AKR1B10 or HSD17B11 or AKR1C4 or HSD17B8 or AKR1B15 or RDH14. PMID 10837478. MetaNetX MNXR103587.
- 15-oxo-lipoxin A4 + H+ + NADH <=> lipoxin A4 + NAD+ in the cytosol. MAR01097 (EC 1.1.1.141), encoded by HPGD.
- 13,14-dihydro-15-oxo-lipoxin A4 + H+ + NADPH <=> 13,14-dihydro-lipoxin A4 + NADP+ in the cytosol. MAR01099 (EC 1.1.1.141), encoded by HPGD.
- leukotriene B4 + NAD+ => 12-keto-LTB4 + H+ + NADH in the mitochondria. MAR01101 (EC 1.1.1.184), encoded by DHRS4 or CBR1 or CBR3. PMID 9862787, 11368003, 9799565. KEGG R03863; MetaNetX MNXR103764, MNXR108484.
- 12-keto-LTB4 + GSH <=> 12-oxo-c-LTB3 in the mitochondria. MAR01120 (EC 2.5.1.18), encoded by MGST1 or GSTO2 or GSTP1 or MGST2 or GSTZ1 or GSTT2B or GSTM1 or GSTM5 or GSTM3 or MGST3 or PTGES or GSTO1 or HPGDS or GSTM4 or GSTA4 or GSTA3 or GSTA5 or GSTK1 or GSTM2 or GSTA1 or GSTA2. PMID 8244977. MetaNetX MNXR103551.
- 10,11-dihydro-12R-hydroxy-LTC4 + NADP+ <=> 12-oxo-c-LTB3 + H+ + NADPH in the mitochondria. MAR01124 (EC 1.1.1.184), encoded by DHRS4 or CBR1 or CBR3. PMID 8244977. MetaNetX MNXR103552.
- 12-keto-LTB4 + H+ + NADH => 10,11-dihydro-12-oxo-LTB4 + NAD+ in the mitochondria. MAR01229 (EC 1.3.1.-), encoded by PTGR1 or HSD17B12 or TECRL. PMID 9862787, 8244977. MetaNetX MNXR103898.
- 10,11-dihydro-12-oxo-LTB4 + H+ + NADPH => 10,11-dihydro-LTB4 + NADP+ in the mitochondria. MAR01232 (EC 1.1.1.184), encoded by DHRS4 or CBR1 or CBR3. PMID 9862787, 8244977. MetaNetX MNXR103901.
- 10,11-dihydro-LTB4 + ATP + CoA => 10,11-dihydro-LTB4-CoA + AMP + PPi in the mitochondria. MAR01264 (EC 6.2.1.3), encoded by ACSL4 or ACSBG1 or ACSL3 or ACSBG2 or SLC27A2 or ACSL1 or ACSL6 or ACSL5. PMID 9784915. MetaNetX MNXR103911.
- 10,11-dihydro-LTB4-CoA + O2 => 5(S),12(R)-dihydroxy-eicosa-2,8-trans-6,14-cis-tetraenoyl-CoA + H2O2 in the mitochondria. MAR01270 (EC 1.3.3.6), encoded by ACOX3 or ACOX1. PMID 11368003, 9862787. MetaNetX MNXR103909.
- 5(S),12(R)-dihydroxy-eicosa-2,8-trans-6,14-cis-tetraenoyl-CoA + H2O => 3(S),5(S),12(R)-trihydroxy-eicosa-8-trans-6,14-cis-trienoyl-CoA in the mitochondria. MAR01272 (EC 4.2.1.17), encoded by HADHA and EHHADH and ECHS1. PMID 11368003, 9862787. MetaNetX MNXR103912.
- 3(S),5(S),12(R)-trihydroxy-eicosa-8-trans-6,14-cis-trienoyl-CoA + NAD+ => 3-oxo-5(S),12(R)-dihydroxy-eicosa-8-trans-6,14-cis-trienoyl-CoA + H+ + NADH in the mitochondria. MAR01274 (EC 1.1.1.35, 1.1.1.211), encoded by HSD17B10 and HADHA and HADH. PMID 11368003, 9862787. MetaNetX MNXR103913.
- 3-oxo-5(S),12(R)-dihydroxy-eicosa-8-trans-6,14-cis-trienoyl-CoA + CoA => 3(S),10(R)-OH-octadeca-6-trans-4,12-cis-trienoyl-CoA + acetyl-CoA in the mitochondria. MAR01276 (EC 2.3.1.16, 1.1.1.211), encoded by HADHA and HADHB and ACAA2. PMID 9862787, 11368003. MetaNetX MNXR103907.
- 3(S),10(R)-OH-octadeca-6-trans-4,12-cis-trienoyl-CoA + H2O => 3(S),10(R)-OH-octadeca-6-trans-4,12-cis-trienoate + CoA + H+ in the mitochondria. MAR01278 (EC 3.1.2.2), encoded by ACOT7 or ACOT2 or BAAT or ACOT4 or ACOT1 or ACOT6. PMID 11673457. MetaNetX MNXR103908.
- 10,11-dihydro-12-epi-LTB4 + NADP+ <=> 10,11-dihydro-12-oxo-LTB4 + H+ + NADPH in the mitochondria. MAR01281 (EC 1.1.1.184), encoded by DHRS4 or CBR1 or CBR3.
- leukotriene B4 + NADP+ => 12-keto-LTB4 + H+ + NADPH in the mitochondria. MAR01102 (EC 1.1.1.184), encoded by DHRS4 or CBR1 or CBR3. PMID 7929234, 1326548. KEGG R03864; MetaNetX MNXR103916, MNXR108485.
- leukotriene B4 + NAD+ => 12-keto-LTB4 + H+ + NADH in the endoplasmic reticulum. MAR01103 (EC 1.1.1.184), encoded by DHRS4 or CBR1 or CBR3. PMID 9862787, 11368003, 9799565. KEGG R03863; MetaNetX MNXR103764, MNXR108484.
- 12-keto-LTB4 + H+ + NADPH + O2 => 12-oxo-20-hydroxy-LTB4 + H2O + NADP+ in the endoplasmic reticulum. MAR01108 (EC 1.14.13.30), encoded by CYP4F11 or CYP4F22 or CYP4F2 or CYP4F8 or CYP4F3. PMID 9799565, 9862787, 11368003. MetaNetX MNXR103772.
- 12-oxo-20-hydroxy-LTB4 + H+ + NADPH + O2 => 12-oxo-20-dihydroxy-LTB4 + H2O + NADP+ in the endoplasmic reticulum. MAR01110 (EC 1.14.13.30), encoded by CYP4F11 or CYP4F22 or CYP4F2 or CYP4F8 or CYP4F3. PMID 9799565, 9862787, 11368003. MetaNetX MNXR103773.
- 12-oxo-20-dihydroxy-LTB4 + H+ + NADPH + O2 => 12-oxo-20-trihydroxy-LTB4 + H2O + NADP+ in the endoplasmic reticulum. MAR01112 (EC 1.14.13.30), encoded by CYP4F11 or CYP4F22 or CYP4F2 or CYP4F8 or CYP4F3. PMID 9799565, 9862787, 11368003. MetaNetX MNXR103774.
- 12-oxo-20-carboxy-LTB4 + H+ + H2O <=> 12-oxo-20-trihydroxy-LTB4 in the endoplasmic reticulum. MAR01115, no gene assigned. PMID 9799565, 9862787, 11368003.
- 12-keto-LTB4 + GSH <=> 12-oxo-c-LTB3 in the endoplasmic reticulum. MAR01121 (EC 2.5.1.18), encoded by MGST1 or GSTO2 or GSTP1 or MGST2 or GSTZ1 or GSTT2B or GSTM1 or GSTM5 or GSTM3 or MGST3 or PTGES or GSTO1 or HPGDS or GSTM4 or GSTA4 or GSTA3 or GSTA5 or GSTK1 or GSTM2 or GSTA1 or GSTA2. PMID 8244977. MetaNetX MNXR103551.
- leukotriene B4 + NADP+ => 12-keto-LTB4 + H+ + NADPH in the peroxisome. MAR01105 (EC 1.1.1.184), encoded by DHRS4 or CBR1 or CBR3. PMID 7929234, 1326548. KEGG R03864; MetaNetX MNXR103916, MNXR108485.
- 12-keto-LTB4 + GSH <=> 12-oxo-c-LTB3 in the peroxisome. MAR01122 (EC 2.5.1.18), encoded by MGST1 or GSTO2 or GSTP1 or MGST2 or GSTZ1 or GSTT2B or GSTM1 or GSTM5 or GSTM3 or MGST3 or PTGES or GSTO1 or HPGDS or GSTM4 or GSTA4 or GSTA3 or GSTA5 or GSTK1 or GSTM2 or GSTA1 or GSTA2. PMID 8244977. MetaNetX MNXR103551.
- 10,11-dihydro-12R-hydroxy-LTC4 + NADP+ <=> 12-oxo-c-LTB3 + H+ + NADPH in the peroxisome. MAR01125 (EC 1.1.1.184), encoded by DHRS4 or CBR1 or CBR3. PMID 8244977. MetaNetX MNXR103552.
- 12-keto-LTB4 + H+ + NADH => 10,11-dihydro-12-oxo-LTB4 + NAD+ in the peroxisome. MAR01230 (EC 1.3.1.-), encoded by PTGR1 or HSD17B12 or TECRL. PMID 9862787, 8244977. MetaNetX MNXR103898.
- 10,11-dihydro-12-oxo-LTB4 + H+ + NADPH => 10,11-dihydro-LTB4 + NADP+ in the peroxisome. MAR01233 (EC 1.1.1.184), encoded by DHRS4 or CBR1 or CBR3. PMID 9862787, 8244977. MetaNetX MNXR103901.
- 10,11-dihydro-LTB4 + ATP + CoA => 10,11-dihydro-LTB4-CoA + AMP + PPi in the peroxisome. MAR01266 (EC 6.2.1.3), encoded by ACSL4 or ACSBG1 or ACSL3 or ACSBG2 or SLC27A2 or ACSL1 or ACSL6 or ACSL5. PMID 9784915. MetaNetX MNXR103911.
- 10,11-dihydro-LTB4-CoA + O2 => 5(S),12(R)-dihydroxy-eicosa-2,8-trans-6,14-cis-tetraenoyl-CoA + H2O2 in the peroxisome. MAR01271 (EC 1.3.3.6), encoded by ACOX3 or ACOX1. PMID 11368003, 9862787. MetaNetX MNXR103909.
- 5(S),12(R)-dihydroxy-eicosa-2,8-trans-6,14-cis-tetraenoyl-CoA + H2O => 3(S),5(S),12(R)-trihydroxy-eicosa-8-trans-6,14-cis-trienoyl-CoA in the peroxisome. MAR01273 (EC 4.2.1.17), encoded by HADHA and EHHADH and ECI1 and ECI2. PMID 11368003, 9862787. MetaNetX MNXR103912.
- 3(S),5(S),12(R)-trihydroxy-eicosa-8-trans-6,14-cis-trienoyl-CoA + NAD+ => 3-oxo-5(S),12(R)-dihydroxy-eicosa-8-trans-6,14-cis-trienoyl-CoA + H+ + NADH in the peroxisome. MAR01275 (EC 1.1.1.35, 1.1.1.211), encoded by ACAA1 and EHHADH and HSD17B4. PMID 11368003, 9862787. MetaNetX MNXR103913.
- 3-oxo-5(S),12(R)-dihydroxy-eicosa-8-trans-6,14-cis-trienoyl-CoA + CoA => 3(S),10(R)-OH-octadeca-6-trans-4,12-cis-trienoyl-CoA + acetyl-CoA in the peroxisome. MAR01277 (EC 2.3.1.16), encoded by ACAA1 and MYO5B. PMID 9862787, 11368003. MetaNetX MNXR103907.
- 3(S),10(R)-OH-octadeca-6-trans-4,12-cis-trienoyl-CoA + H2O => 3(S),10(R)-OH-octadeca-6-trans-4,12-cis-trienoate + CoA + H+ in the peroxisome. MAR01279 (EC 3.1.2.2), encoded by ACOT7 or ACOT2 or BAAT or ACOT4 or ACOT1 or ACOT6. PMID 11673457. MetaNetX MNXR103908.
- 10,11-dihydro-12-epi-LTB4 + NADP+ <=> 10,11-dihydro-12-oxo-LTB4 + H+ + NADPH in the peroxisome. MAR01282 (EC 1.1.1.184), encoded by DHRS4 or CBR1 or CBR3.
- leukotriene B4 + NAD+ => 12-keto-LTB4 + H+ + NADH in the peroxisome. MAR01106 (EC 1.1.1.184), encoded by DHRS4 or CBR1 or CBR3. PMID 9862787, 11368003, 9799565. KEGG R03863; MetaNetX MNXR103764, MNXR108484.
- 12-oxo-10,11-dihydro-20-COOH-LTB4 + NADP+ <=> 12-oxo-20-carboxy-LTB4 + H+ + NADPH in the cytosol. MAR01116 (EC 1.1.1.184), encoded by DHRS4 or CBR1 or CBR3. PMID 8244977, 9862787. MetaNetX MNXR103986.
- 12-oxo-10,11-dihydro-20-COOH-LTB4 + NADP+ <=> 12-oxo-20-carboxy-LTB4 + H+ + NADPH in the endoplasmic reticulum. MAR01117 (EC 1.1.1.184), encoded by DHRS4 or CBR1 or CBR3. PMID 8244977, 9862787. MetaNetX MNXR103986.
- H+ + leukotriene B4 + NADPH + O2 => 20-OH-LTB4 + H2O + NADP+ in the mitochondria. (6Z,8E,10E,14Z)-(5S,12R)-5,12-dihydroxyicosa-6,8,10,14-tetraenoate,[reduced NADPH---hemoprotein reductase]:oxygen oxidoreductase (20-hydroxylating) (EC 1.14.13.30), encoded by CYP4F11 or CYP4F22 or CYP4F2 or CYP4F8 or CYP4F3. Rhea 22176; KEGG R03866; MetaNetX MNXR108486.
- 20-OH-LTB4 + NAD+ <=> 20-oxo-LTB4 + H+ + NADH in the mitochondria. MAR01130 (EC 1.1.1.1), encoded by ADHFE1 or ADH6 or ADH1A or ADH7 or ADH1B or ADH5 or ADH4 or ADH1C. PMID 9862787, 11368003, 9799565. MetaNetX MNXR103765.
- 20-COOH-LTB4 + 2 H+ + NADH <=> 20-oxo-LTB4 + H2O + NAD+ in the mitochondria. MAR01133 (EC 1.2.1.3), encoded by ALDH3A2 or ALDH2 or ALDH1B1 or ALDH9A1 or ALDH7A1. PMID 9799565, 9862787, 11368003. MetaNetX MNXR103766.
- H+ + leukotriene B4 + NADPH + O2 => 20-OH-LTB4 + H2O + NADP+ in the endoplasmic reticulum. (6Z,8E,10E,14Z)-(5S,12R)-5,12-dihydroxyicosa-6,8,10,14-tetraenoate,[reduced NADPH---hemoprotein reductase]:oxygen oxidoreductase (20-hydroxylating) (EC 1.14.13.30), encoded by CYP4F11 or CYP4F22 or CYP4F2 or CYP4F8 or CYP4F3. Rhea 22176; KEGG R03866; MetaNetX MNXR108486.
- 20-OH-LTB4 + NAD+ <=> 20-oxo-LTB4 + H+ + NADH in the endoplasmic reticulum. MAR01131 (EC 1.1.1.1), encoded by ADHFE1 or ADH6 or ADH1A or ADH7 or ADH1B or ADH5 or ADH4 or ADH1C. PMID 9862787, 11368003, 9799565. MetaNetX MNXR103765.
- 20-COOH-LTB4 + 2 H+ + NADH <=> 20-oxo-LTB4 + H2O + NAD+ in the endoplasmic reticulum. MAR01134 (EC 1.2.1.3), encoded by ALDH3A2 or ALDH2 or ALDH1B1 or ALDH9A1 or ALDH7A1. PMID 9799565, 9862787, 11368003. MetaNetX MNXR103766.
- 20-dihydroxy-LTB4 <=> 20-oxo-LTB4 + H2O in the endoplasmic reticulum. MAR01136, no gene assigned. PMID 9799565, 9862787, 11368003. MetaNetX MNXR103771.
- 20-OH-LTB4 + H+ + NADPH + O2 => 20-dihydroxy-LTB4 + H2O + NADP+ in the endoplasmic reticulum. (6Z,8E,10E,14Z)-(5S,12R)-5,12-dihydroxyicosa-6,8,10,14-tetraenoate,[reduced NADPH---hemoprotein reductase]:oxygen oxidoreductase (20-hydroxylating) (EC 1.14.13.30), encoded by CYP4F11 or CYP4F22 or CYP4F2 or CYP4F8 or CYP4F3. PMID 9799565, 9862787, 11368003. Rhea 22176; KEGG R03866; MetaNetX MNXR103768.
- 20-dihydroxy-LTB4 + H+ + NADPH + O2 => 20-trihydroxy-LTB4 + H2O + NADP+ in the endoplasmic reticulum. MAR01140 (EC 1.14.13.30), encoded by CYP4F11 or CYP4F22 or CYP4F2 or CYP4F8 or CYP4F3. PMID 9799565, 9862787, 11368003. MetaNetX MNXR103769.
- 20-COOH-LTB4 + H+ + H2O <=> 20-trihydroxy-LTB4 in the endoplasmic reticulum. MAR01142, no gene assigned. PMID 9799565, 9862787, 11368003. MetaNetX MNXR103770.
- 5-oxo-6-trans-LTB4 + H+ + NADPH <=> 6-trans-LTB4 + NADP+ in the cytosol. MAR01146 (EC 1.1.1.184), encoded by DHRS4 or CBR1 or CBR3. PMID 9694844. MetaNetX MNXR103868.
- 5-oxo-6-trans-LTB4 + H+ + NADPH <=> 6-trans-LTB4 + NADP+ in the mitochondria. MAR01147 (EC 1.1.1.184), encoded by DHRS4 or CBR1 or CBR3. PMID 9694844. MetaNetX MNXR103869.
- 5-oxo-6-trans-LTB4 + H+ + NADPH <=> 6-trans-LTB4 + NADP+ in the peroxisome. MAR01148 (EC 1.1.1.184), encoded by DHRS4 or CBR1 or CBR3. PMID 9694844. MetaNetX MNXR103869.
- 5-oxo-6-trans-LTB4 + H+ + NADPH <=> 6,7-dihydro-5-oxo-LTB4 + NADP+ in the cytosol. MAR01149, encoded by CYP3A43 or CYP2D6 or CYP3A5 or CYP2C18 or CYP2E1 or CYP2J2 or CYP19A1 or CYP1B1 or CYP2C9 or CYP2C8 or CYP1A1 or CYP1A2 or CYP4B1 or CYP2U1 or CYP3A4 or CYP3A7 or CYP2S1 or CYP4F11 or CYP4Z1 or CYP4F12 or CYP4X1 or CYP4F8 or CYP2B6 or CYP2F1 or CYP2A13 or CYP2A7 or CYP2A6. MetaNetX MNXR103870.
- 6,7-dihydro-5-oxo-LTB4 + H+ + NADPH <=> 6,7-dihydro-LTB4 + NADP+ in the cytosol. MAR01153 (EC 1.14.14.1), encoded by CYP3A43 or CYP2D6 or CYP3A5 or CYP2C18 or CYP2E1 or CYP2J2 or CYP19A1 or CYP1B1 or CYP2C9 or CYP2C8 or CYP1A1 or CYP1A2 or CYP4B1 or CYP2U1 or CYP3A4 or CYP3A7 or CYP2C19 or CYP2S1 or CYP4F11 or CYP4Z1 or CYP4F12 or CYP4X1 or CYP4F8 or CYP2B6 or CYP2F1 or CYP2A13 or CYP2A7 or CYP2A6. PMID 9694844. MetaNetX MNXR103871.

Subsystem: Leukotriene metabolism